Cardiolipin Biosynthesis CL(20:4(5Z,8Z,11Z,14Z)/18:0/22:5(7Z,10Z,13Z,16Z,19Z)/16:0) (SMP0318999)

Organism: Mus musculus
Category: Metabolite Pathway / Metabolic

Description:
Cardiolipin (CL) is an important component of the inner mitochondrial membrane where it constitutes about 20% of the total lipid composition. It is essential for the optimal function of numerous enzymes that are involved in mitochondrial energy metabolism (Wikipedia). Cardiolipin biosynthesis occurs mainly in the mitochondria, but there also exists an alternative synthesis route for CDP-diacylglycerol that takes place in the endoplasmic reticulum. This second route may supplement this pathway. All membrane-localized enzymes are coloured dark green in the image. First, dihydroxyacetone phosphate (or glycerone phosphate) from glycolysis is used by the cytosolic enzyme glycerol-3-phosphate dehydrogenase [NAD(+)] to synthesize sn-glycerol 3-phosphate. Second, the mitochondrial outer membrane enzyme glycerol-3-phosphate acyltransferase esterifies an acyl-group to the sn-1 position of sn-glycerol 3-phosphate to form 1-acyl-sn-glycerol 3-phosphate (lysophosphatidic acid or LPA). Third, the enzyme 1-acyl-sn-glycerol-3-phosphate acyltransferase converts LPA into phosphatidic acid (PA or 1,2-diacyl-sn-glycerol 3-phosphate) by esterifying an acyl-group to the sn-2 position of the glycerol backbone. PA is then transferred to the inner mitochondrial membrane to continue cardiolipin synthesis. Fourth, magnesium-dependent phosphatidate cytidylyltransferase catalyzes the conversion of PA into CDP-diacylglycerol. Fifth, CDP-diacylglycerol--glycerol-3-phosphate 3-phosphatidyltransferase synthesizes phosphatidylglycerophosphate (PGP). Sixth, phosphatidylglycerophosphatase and protein-tyrosine phosphatase dephosphorylates PGP to form phosphatidylglycerol (PG). Last, cardiolipin synthase catalyzes the synthesis of cardiolipin by transferring a phosphatidyl group from a second CDP-diacylglycerol to PG. It requires a divalent metal cation cofactor.

Reactions among these elements:
1. Dihydroxyacetone phosphate + NADH => Glycerol 3-phosphate + NAD; catalysed by Glycerol-3-phosphate dehydrogenase [NAD(+)], cytoplasmic (Gpd1)
2. Arachidonyl-CoA + Glycerol 3-phosphate => Coenzyme A + LysoPA(20:4(5Z,8Z,11Z,14Z)/0:0); catalysed by Glycerol-3-phosphate acyltransferase (Gpam)
3. LysoPA(20:4(5Z,8Z,11Z,14Z)/0:0) + Stearoyl-CoA => PA(20:4(5Z,8Z,11Z,14Z)/18:0) + Coenzyme A; catalysed by 1-Acyl-sn-glycerol-3-phosphate acyltransferase epsilon (Agpat5)
4. Cytidine triphosphate + PA(20:4(5Z,8Z,11Z,14Z)/18:0) => Pyrophosphate + CDP-DG(20:4(5Z,8Z,11Z,14Z)/18:0); catalysed by Phosphatidate cytidylyltransferase 2 (Cds2)
5. CDP-DG(20:4(5Z,8Z,11Z,14Z)/18:0) + Glycerol 3-phosphate => PGP(20:4(5Z,8Z,11Z,14Z)/18:0) + Cytidine monophosphate; catalysed by CDP-diacylglycerol--glycerol-3-phosphate 3-phosphatidyltransferase, mitochondrial (Pgs1)

Proteins:
Glycerol-3-phosphate dehydrogenase [NAD(+)], cytoplasmic (Gpd1, P13707); Glycerol-3-phosphate dehydrogenase [NAD(+)], cytoplasmic (Gpd1, Q5DTS5); 1-Acyl-sn-glycerol-3-phosphate acyltransferase epsilon (Agpat5, Q9D1E8); 1-acyl-sn-glycerol-3-phosphate acyltransferase epsilon (Agpat5, Q8CGN6); Phosphatidate cytidylyltransferase 2 (Cds2, Q99L43); Phosphatidate cytidylyltransferase 2 (Cds2, Q6NSU1); CDP-diacylglycerol--glycerol-3-phosphate 3-phosphatidyltransferase, mitochondrial (Pgs1, Q8BHF7); CDP-diacylglycerol--glycerol-3-phosphate 3-phosphatidyltransferase, mitochondrial (Pgs1, Q8R4R7); Phosphatidylglycerophosphatase and protein-tyrosine phosphatase 1 (Ptpmt1, Q66GT5); Phosphatidylglycerophosphatase and protein-tyrosine phosphatase 1 (Ptpmt1, Q9D622); Glycerol-3-phosphate acyltransferase; Cardiolipin synthase

Genes in the diagram:
Gpam, Crls1

Metabolites:
Arachidonyl-CoA; CDP-DG(20:4(5Z,8Z,11Z,14Z)/18:0); CDP-DG(22:5(7Z,10Z,13Z,16Z,19Z)/16:0); Coenzyme A; Cytidine monophosphate; Cytidine triphosphate; Dihydroxyacetone phosphate; Glycerol 3-phosphate; Hydrogen Ion; LysoPA(20:4(5Z,8Z,11Z,14Z)/0:0); NAD; NADH; PA(20:4(5Z,8Z,11Z,14Z)/18:0); PG(16:0/16:0); PGP(20:4(5Z,8Z,11Z,14Z)/18:0); Phosphate; Pyrophosphate; Stearoyl-CoA; Water

References:
PMID 3027100, PMID 3755721, PMID 3015943, PMID 1721057, PMID 16682971, PMID 16141072